Terpenoid backbone biosynthesis in Shewanella baltica
Subsystem of Shewanella_baltica_A7_bc53_testmultiplegenomes (TheMEMOLab/SalmonMicrobialGenomeAtlas_SMGA), a genome-scale metabolic model of Shewanella baltica. It holds 8 reactions and 7 genes.
The model file names no subsystems; reactions are grouped by the subsystem or pathway that their identifiers have in BiGG, VMH, KEGG or MetaCyc, so a group may be only a fragment of its pathway.

- CTP + 2-C-methyl-D-erythritol 4-phosphate -> Diphosphate + 4-(cytidine 5'-diphospho)-2-C-methyl-D-erythritol in the cytosol. CTP 2 C Methyl D erythritol 4 phosphate cytidylyltransferase (EC 2.7.7.60), encoded by Shewanella_baltica_A7_bc53__testmultiplegenomes.RAST.CDS.1320.
- ATP + 4-(cytidine 5'-diphospho)-2-C-methyl-D-erythritol -> H+ + ADP + 2-phospho-4-(cytidine 5'-diphospho)-2-C-methyl-D-erythritol in the cytosol. ATP 4 Cytidine 5 diphospho 2 C methyl D erythritol 2 phosphotransferase (EC 2.7.1.148), encoded by Shewanella_baltica_A7_bc53__testmultiplegenomes.RAST.CDS.812.
- 2-phospho-4-(cytidine 5'-diphospho)-2-C-methyl-D-erythritol <-> CMP + 2-C-methyl-D-erythritol 2,4-cyclodiphosphate in the cytosol. 2 Phospho 4 cytidine 5 diphospho 2 C methyl D erythritol CMP lyase cyclizing (EC 4.6.1.12), encoded by Shewanella_baltica_A7_bc53__testmultiplegenomes.RAST.CDS.1321.
- NADP+ + 2-C-methyl-D-erythritol 4-phosphate <-> H+ + NADPH + 1-deoxy-D-xylulose 5-phosphate in the cytosol. 1 Deoxy D xylulose 5 phosphate isomeroreductase (EC 1.1.1.267), encoded by Shewanella_baltica_A7_bc53__testmultiplegenomes.RAST.CDS.3264.
- H+ + NADPH + 1-hydroxy-2-methyl-2-(E)-butenyl 4-diphosphate -> H2O + NADP+ + Isopentenyl diphosphate in the cytosol. isopentenyl diphosphate NADP plus oxidoreductase (EC 1.17.1.2), encoded by Shewanella_baltica_A7_bc53__testmultiplegenomes.RAST.CDS.3652.
- Isopentenyl diphosphate + Geranyl diphosphate -> H+ + Diphosphate + Farnesyl diphosphate in the cytosol. Geranyl diphosphate isopentenyl diphosphate geranyltrans transferase (EC 2.5.1.10), encoded by Shewanella_baltica_A7_bc53__testmultiplegenomes.RAST.CDS.1472.
- 5 Isopentenyl diphosphate + Farnesyl diphosphate -> 5 H+ + 5 Diphosphate + All-trans-Octaprenyl diphosphate in the cytosol. 2E 6E farnesyl diphosphate isopentenyl diphosphate farnesyltranstransferase adding 5 isopentenyl units (EC 2.5.1.90), encoded by Shewanella_baltica_A7_bc53__testmultiplegenomes.RAST.CDS.3752.
- H+ + NADH + 1-hydroxy-2-methyl-2-(E)-butenyl 4-diphosphate -> H2O + NAD+ + Dimethylallyl diphosphate in the cytosol. R08210 (EC 1.17.1.2), encoded by Shewanella_baltica_A7_bc53__testmultiplegenomes.RAST.CDS.3652.